One subsystem of Erwinia_amylovora_CFBP1430_SEED_model (roschlec/phdproject), a genome-scale metabolic model of Erwinia amylovora CFBP1430: 8 reactions and 14 genes.
The model file names no subsystems; reactions are grouped by the subsystem or pathway that their identifiers have in BiGG, VMH, KEGG or MetaCyc, so a group may be only a fragment of its pathway.

- L-2-Amino-6-oxopimelate -> H2O + H+ + tetrahydrodipicolinate in the cytosol_0. rxn03012 (EC 3.5.99.-), encoded by unknown gene.
- 2-Oxoglutarate + N-Succinyl-L-2,6-diaminopimelate <-> L-Glutamate + N-Succinyl-L-2-amino-6-oxopimelate in the cytosol_0. N Succinyl L 2 6 diaminoheptanedioate 2 oxoglutarate amino transferase (EC 2.6.1.17), encoded by fig|665029.12.peg.3393 or fig|665029.12.peg.7147.
- CoA + N-Succinyl-L-2-amino-6-oxopimelate -> H2O + Succinyl-CoA + tetrahydrodipicolinate in the cytosol_0. Succinyl CoA 2 3 4 5 tetrahydropyridine 2 6 dicarboxylate N succinyltransferase (EC 2.3.1.117), encoded by (fig|665029.12.peg.6505 or fig|665029.12.peg.2751) or (fig|665029.12.peg.6505 or fig|665029.12.peg.2751).
- H2O + N-Succinyl-L-2,6-diaminopimelate <-> Succinate + LL-2,6-Diaminopimelate in the cytosol_0. N-Succinyl-LL-2,6-diaminoheptanedioate amidohydrolase (EC 3.5.1.18), encoded by fig|665029.12.peg.6258 or fig|665029.12.peg.2504.
- LL-2,6-Diaminopimelate <-> meso-2,6-Diaminopimelate in the cytosol_0. LL-2,6-Diaminoheptanedioate 2-epimerase (EC 5.1.1.7), encoded by fig|665029.12.peg.3945 or fig|665029.12.peg.191.
- ATP + meso-2,6-Diaminopimelate + UDP-N-acetylmuramoyl-L-alanyl-D-glutamate -> ADP + Phosphate + H+ + UDP-N-acetylmuramoyl-L-alanyl-D-gamma-glutamyl-meso-2-6-diaminopimelate in the cytosol_0. UDP N acetylmuramoyl L alanyl D glutamate L meso 2 6 diaminoheptanedioate gamma ligase ADP forming (EC 6.3.2.13), encoded by fig|665029.12.peg.6636 or fig|665029.12.peg.2882.
- ATP + Ala-Ala + UDP-N-acetylmuramoyl-L-alanyl-D-gamma-glutamyl-meso-2-6-diaminopimelate -> ADP + Phosphate + H+ + UDP-N-acetylmuramoyl-L-alanyl-D-glutamyl-6-carboxy-L-lysyl-D-alanyl- D-alanine in the cytosol_0. UDP N acetylmuramoyl L alanyl D glutamyl meso 2 6 diaminoheptanedioate D alanyl D alanine ligaseADP forming (EC 6.3.2.10, 6.3.2.15), encoded by fig|665029.12.peg.2881 or fig|665029.12.peg.6635.
- H+ + meso-2,6-Diaminopimelate <-> CO2 + L-Lysine in the cytosol_0. meso 2 6 diaminoheptanedioate carboxy lyase L lysine forming (EC 4.1.1.20), encoded by fig|665029.12.peg.4417 or fig|665029.12.peg.663.

Genes: fig|665029.12.peg.3945, fig|665029.12.peg.191, fig|665029.12.peg.6636, fig|665029.12.peg.2882, fig|665029.12.peg.4417, fig|665029.12.peg.663, fig|665029.12.peg.3393, fig|665029.12.peg.7147, fig|665029.12.peg.2881, fig|665029.12.peg.6635, fig|665029.12.peg.6505, fig|665029.12.peg.2751, fig|665029.12.peg.6258, fig|665029.12.peg.2504

Subsystem: Lysine biosynthesis